Glutathione metabolism in Escherichia coli 2534 86
Subsystem of AGORA2 Escherichia coli 2534 86, a genome-scale metabolic model of Escherichia coli 2534 86, version 2.01. It holds 11 reactions and 24 genes.

- L-cysteinylglycine + H2O -> L-cysteine + Glycine in the cytosol. Alanyl Aminopeptidase (Cys-Gly) (EC 3.4.11.1, 3.4.11.2, 3.4.11.23, 3.4.13.-, 3.4.13.18), encoded by (WP_001018194.1 or EC253486_RS21890) or EC253486_RS23265 or EC253486_RS09355 or EC253486_RS17935 or EC253486_RS21250 or EC253486_RS18440 or (WP_000133582.1 or EC253486_RS08710) or (EC253486_RS23075 or EC253486_RS18440).
- ATP + L-cysteine + L-glutamate -> ADP + gamma-L-Glutamyl-L-cysteine + H+ + phosphate in the cytosol. Gamma-Glutamylcysteine Synthetase (EC 6.3.2.2), encoded by WP_001130618.1 or WP_000611802.1 or EC253486_RS08060.
- ATP + gamma-L-Glutamyl-L-cysteine + Glycine -> ADP + Reduced glutathione + H+ + phosphate in the cytosol. Glutathione Synthetase (EC 6.3.2.3), encoded by EC253486_RS06690 or WP_000593273.1.
- 15(S)-HPETE(1-) + 2 Reduced glutathione <-> Oxidized glutathione + H2O + (15S)-15-Hydroxy-5,8,11-cis-13-trans-eicosatetraenoate in the cytosol. Glutathione: 15-HPETE oxidoreductase, encoded by EC253486_RS13325 or WP_001154187.1.
- 2 Reduced glutathione + NADP+ <-> Oxidized glutathione + H+ + NADPH in the cytosol. glutathione disulfide reductase (EC 1.8.1.7), encoded by WP_000160808.1 or EC253486_RS04020.
- 2 Reduced glutathione + Hydrogen peroxide -> Oxidized glutathione + 2 H2O in the cytosol. Glutathione Peroxidase (EC 1.11.1.9), encoded by (EC253486_RS13325 or WP_001154187.1) or (WP_001154187.1 or EC253486_RS13325).
- 5-oxoprolinate + ATP + 2 H2O -> ADP + L-glutamate + H+ + phosphate in the cytosol. 5-Oxoproline Amidohydrolase (ATP-Hydrolysing) (Ir) (EC 3.5.2.9), encoded by EC253486_RS06735 or WP_000105566.1.
- L-3-Cyanoalanine + L-glutamate + H+ <-> gamma-Glutamyl-beta-cyanoalanine + H2O in the cytosol. (5-Glutamyl)-peptide:amino-acid 5-glutamyltransferase (EC 2.3.2.2), encoded by WP_000595084.1 or EC253486_RS04285.
- L-3-Cyanoalanine + L-glutamate + 2 H+ -> gamma-Glutamyl-3-aminopropiononitrile + CO2 + H2O in the cytosol. (5-Glutamyl)-peptide:amino-acid 5-glutamyltransferase (EC 2.3.2.2), encoded by WP_000595084.1 or EC253486_RS04285.
- L-cysteinylglycine + L-glutamate -> Reduced glutathione + H2O in the cytosol. Gamma-glutamyltransferase (EC 2.3.2.2), encoded by EC253486_RS04285 or WP_000595084.1.
- N1,N8-Bis(glutathionyl)spermidine + Hydroperoxide <-> H2O + ROH + Trypanothione disulfide in the cytosol. trypanothione:hydroperoxide oxidoreductase, encoded by WP_001068682.1.

Genes: WP_000595084.1, EC253486_RS04285, WP_001018194.1, EC253486_RS21890, EC253486_RS23265, EC253486_RS09355, EC253486_RS17935, EC253486_RS21250, EC253486_RS18440, WP_000133582.1, EC253486_RS08710, EC253486_RS23075, WP_001130618.1, WP_000611802.1, EC253486_RS08060, EC253486_RS13325, WP_001154187.1, WP_000160808.1, EC253486_RS04020, EC253486_RS06690, WP_000593273.1, EC253486_RS06735, WP_000105566.1, WP_001068682.1